One subsystem of new_model_v2 (LewisLabUCSD/celegans_reconciliation), a genome-scale metabolic model of an organism or community that the file does not name: 13 reactions and 1 gene.

- sitosterol => 2 H+ + fucosterol in the cytosol. fucosterol reducatse, no gene assigned.
- H2O + fucosterol => Ethanol + desmosterol in the cytosol. RXN909_194_c, no gene assigned.
- NADP+ + desmosterol => H+ + NADPH + cholesta-5,7,24-trien-3beta-ol in the cytosol. DHCR71_c (EC 1.3.1.21), no gene assigned.
- 2 H2O + NADP+ + cholesta-5,7,24-trien-3beta-ol => H+ + NADPH + O2 + cholesta-7,24-dien-3-beta-ol in the cytosol. RXN909_204_c (EC 1.14.21.6), no gene assigned.
- H+ + NADPH + cholesta-7,24-dien-3-beta-ol => NADP+ + lathosterol in the cytosol. RXN66_321_c (EC 1.3.1.72), encoded by F52H2.6. proteins: F52H2.6
- 5-Methyltetrahydrofolate + lathosterol => 5,6,7,8-Tetrahydrofolate + lophenol in the cytosol. RXN909_196_c, no gene assigned.
- lophenol => 4alpha-Methylcholest-8(14)-en-3beta-ol in the cytosol. RXN909_197_c, no gene assigned.
- 2 H+ + cholesta-5,7,24-trien-3beta-ol => 7-dehydro-cholesterol in the cytosol. RXN909_195_c, no gene assigned.
- 2 H2O + NAD+ + 7-dehydro-cholesterol => H+ + NADH + O2 + lathosterol in the cytosol. RXN909_206_c (EC 1.14.21.6), no gene assigned.
- 2 H2O + NADP+ + 7-dehydro-cholesterol => H+ + NADPH + O2 + lathosterol in the cytosol. RXN909_207_c (EC 1.14.21.6), no gene assigned.
- 2 H2O + NAD+ + cholesta-5,7,24-trien-3beta-ol => H+ + NADH + O2 + cholesta-7,24-dien-3-beta-ol in the cytosol. RXN909_205_c (EC 1.14.21.6), no gene assigned.
- H+ + NADPH + desmosterol => NADP+ + Cholesterol in the cytosol. RXN66_28_c (EC 1.3.1.72), encoded by F52H2.6. proteins: F52H2.6
- NADP+ + Cholesterol => H+ + NADPH + 7-dehydro-cholesterol in the cytosol. 7-dehydrocholesterol reductase (EC 1.3.1.21), no gene assigned.

Subsystem: sitosterol metabolsim